A KEGG organism pathway
Organism: Salmonella enterica subsp. enterica serovar Gallinarum/pullorum RKS5078 (Prokaryotes > Bacteria > Enterobacteria > Salmonella)
The steps and any description are KEGG's general ones. This genome's genes are matched to them by orthology.

## Reaction sequence 1
(1) 5-Phospho-alpha-D-ribose 1-diphosphate + L-Glutamine => 5-Phosphoribosylamine. 5-Phosphoribosylamine + Diphosphate + L-Glutamate <=> L-Glutamine + 5-Phospho-alpha-D-ribose 1-diphosphate + H2O (R01072, EC 2.4.2.14). Catalysed by amidophosphoribosyltransferase: purF (SPUL_0523).
(2) 5-Phosphoribosylamine => 5'-Phosphoribosylglycinamide. ATP + 5-Phosphoribosylamine + Glycine <=> ADP + Orthophosphate + 5'-Phosphoribosylglycinamide (R04144, EC 6.3.4.13). Catalysed by phosphoribosylamine---glycine ligase: purD (SPUL_3409).
(3) 5'-Phosphoribosylglycinamide => 5'-Phosphoribosyl-N-formylglycinamide. 10-Formyltetrahydrofolate + 5'-Phosphoribosylglycinamide <=> Tetrahydrofolate + 5'-Phosphoribosyl-N-formylglycinamide (R04325, EC 2.1.2.2). Catalysed by phosphoribosylglycinamide formyltransferase 1: purN (SPUL_0377). Alternatively: Formate + ATP + 5'-Phosphoribosylglycinamide <=> ADP + Orthophosphate + 5'-Phosphoribosyl-N-formylglycinamide (R06974, EC 6.3.1.21). Catalysed by phosphoribosylglycinamide formyltransferase 2: purT (SPUL_1767).
(4) 5'-Phosphoribosyl-N-formylglycinamide => 2-(Formamido)-N1-(5'-phosphoribosyl)acetamidine. ATP + 5'-Phosphoribosyl-N-formylglycinamide + L-Glutamine + H2O <=> ADP + Orthophosphate + 2-(Formamido)-N1-(5'-phosphoribosyl)acetamidine + L-Glutamate (R04463, EC 6.3.5.3). Catalysed by phosphoribosylformylglycinamidine synthase: purG (SPUL_0308).
(5) 2-(Formamido)-N1-(5'-phosphoribosyl)acetamidine => Aminoimidazole ribotide. ATP + 2-(Formamido)-N1-(5'-phosphoribosyl)acetamidine <=> ADP + Orthophosphate + Aminoimidazole ribotide (R04208, EC 6.3.3.1). Catalysed by phosphoribosylformylglycinamidine cyclo-ligase: purM (SPUL_0378).
(6) Aminoimidazole ribotide => 5-Carboxyamino-1-(5-phospho-D-ribosyl)imidazole. ATP + Aminoimidazole ribotide + HCO3- <=> ADP + Orthophosphate + 5-Carboxyamino-1-(5-phospho-D-ribosyl)imidazole (R07404, EC 6.3.4.18). Catalysed by 5-(carboxyamino)imidazole ribonucleotide synthase: purK (SPUL_2426).
(7) 5-Carboxyamino-1-(5-phospho-D-ribosyl)imidazole <=> 1-(5-Phospho-D-ribosyl)-5-amino-4-imidazolecarboxylate (R07405, EC 5.4.99.18). Catalysed by 5-(carboxyamino)imidazole ribonucleotide mutase: purE (SPUL_2425).
(8) 1-(5-Phospho-D-ribosyl)-5-amino-4-imidazolecarboxylate <=> 1-(5'-Phosphoribosyl)-5-amino-4-(N-succinocarboxamide)-imidazole. ATP + 1-(5-Phospho-D-ribosyl)-5-amino-4-imidazolecarboxylate + L-Aspartate <=> ADP + Orthophosphate + 1-(5'-Phosphoribosyl)-5-amino-4-(N-succinocarboxamide)-imidazole (R04591, EC 6.3.2.6). Catalysed by phosphoribosylaminoimidazole-succinocarboxamide synthase: purC (SPUL_0393).
(9) 1-(5'-Phosphoribosyl)-5-amino-4-(N-succinocarboxamide)-imidazole <=> 1-(5'-Phosphoribosyl)-5-amino-4-imidazolecarboxamide. 1-(5'-Phosphoribosyl)-5-amino-4-(N-succinocarboxamide)-imidazole <=> Fumarate + 1-(5'-Phosphoribosyl)-5-amino-4-imidazolecarboxamide (R04559, EC 4.3.2.2). Catalysed by adenylosuccinate lyase: purB (SPUL_1036).
(10) 1-(5'-Phosphoribosyl)-5-amino-4-imidazolecarboxamide => 1-(5'-Phosphoribosyl)-5-formamido-4-imidazolecarboxamide. 10-Formyltetrahydrofolate + 1-(5'-Phosphoribosyl)-5-amino-4-imidazolecarboxamide <=> Tetrahydrofolate + 1-(5'-Phosphoribosyl)-5-formamido-4-imidazolecarboxamide (R04560, EC 2.1.2.3). Catalysed by phosphoribosylaminoimidazolecarboxamide formyltransferase / IMP cyclohydrolase: purH (SPUL_3408).
(11) 1-(5'-Phosphoribosyl)-5-formamido-4-imidazolecarboxamide <=> IMP. IMP + H2O <=> 1-(5'-Phosphoribosyl)-5-formamido-4-imidazolecarboxamide (R01127, EC 3.5.4.10). Catalysed by phosphoribosylaminoimidazolecarboxamide formyltransferase / IMP cyclohydrolase: purH.

## Reaction sequence 2
(1) IMP => Xanthosine 5'-phosphate. IMP + NAD+ + H2O <=> Xanthosine 5'-phosphate + NADH + H+ (R01130, EC 1.1.1.205). Catalysed by IMP dehydrogenase: guaB (SPUL_0369).
(2) Xanthosine 5'-phosphate => GMP. ATP + Xanthosine 5'-phosphate + Ammonia <=> AMP + Diphosphate + GMP (R01230, EC 6.3.5.2). Catalysed by GMP synthase (glutamine-hydrolysing): guaA (SPUL_0370), yfeJ (SPUL_0444). Alternatively: ATP + Xanthosine 5'-phosphate + L-Glutamine + H2O <=> AMP + Diphosphate + GMP + L-Glutamate (R01231, EC 6.3.5.2). Catalysed by GMP synthase (glutamine-hydrolysing): guaA, yfeJ.
(3) GMP <=> GDP. ATP + GMP <=> ADP + GDP (R00332, EC 2.7.4.8). Catalysed by guanylate kinase: gmk (SPUL_3823).
(4) GDP <=> GTP. ATP + GDP <=> ADP + GTP (R00330, EC 2.7.4.6). Catalysed by nucleoside-diphosphate kinase: ndk (SPUL_0352).

## Reaction sequence 3
(1) IMP => N6-(1,2-Dicarboxyethyl)-AMP. GTP + IMP + L-Aspartate <=> GDP + Orthophosphate + N6-(1,2-Dicarboxyethyl)-AMP (R01135, EC 6.3.4.4). Catalysed by adenylosuccinate synthase: purA (SPUL_4356).
(2) N6-(1,2-Dicarboxyethyl)-AMP => AMP. N6-(1,2-Dicarboxyethyl)-AMP <=> Fumarate + AMP (R01083, EC 4.3.2.2). Catalysed by adenylosuccinate lyase: purB.
(3) AMP <=> ADP. ATP + AMP <=> 2 ADP (R00127, EC 2.7.4.3). Catalysed by adenylate kinase: adk (SPUL_2474).
(4) ADP <=> ATP. ATP + NDP <=> ADP + Nucleoside triphosphate (R00331, EC 2.7.4.6). Catalysed by nucleoside-diphosphate kinase: ndk.

## Reaction sequence 4
(1) ADP => dADP. dADP + Thioredoxin disulfide + H2O <=> Thioredoxin + ADP (R02017, EC 1.17.4.1). Catalysed by ribonucleoside-diphosphate reductase alpha chain: nrdA (SPUL_0614), nrdE (SPUL_2804); ribonucleoside-diphosphate reductase beta chain: nrdB (SPUL_0613), nrdF (SPUL_2805).
(2) dADP <=> dATP. ATP + dADP <=> ADP + dATP (R01137, EC 2.7.4.6). Catalysed by nucleoside-diphosphate kinase: ndk.
(3) New starting compound: GDP => dGDP. dGDP + Thioredoxin disulfide + H2O <=> GDP + Thioredoxin (R02019, EC 1.17.4.1). Catalysed by ribonucleoside-diphosphate reductase alpha chain: nrdA, nrdE; ribonucleoside-diphosphate reductase beta chain: nrdB, nrdF.
(4) dGDP <=> dGTP. ATP + dGDP <=> ADP + dGTP (R01857, EC 2.7.4.6). Catalysed by nucleoside-diphosphate kinase: ndk.
(5) New starting compound: CDP => dCDP. dCDP + Thioredoxin disulfide + H2O <=> Thioredoxin + CDP (R02024, EC 1.17.4.1). Catalysed by ribonucleoside-diphosphate reductase alpha chain: nrdA, nrdE; ribonucleoside-diphosphate reductase beta chain: nrdB, nrdF.
(6) dCDP => dCTP. ATP + dCDP <=> ADP + dCTP (R02326, EC 2.7.4.6). Catalysed by nucleoside-diphosphate kinase: ndk.
(7) New starting compound: UDP => dUDP. dUDP + Thioredoxin disulfide + H2O <=> Thioredoxin + UDP (R02018, EC 1.17.4.1). Catalysed by ribonucleoside-diphosphate reductase alpha chain: nrdA, nrdE; ribonucleoside-diphosphate reductase beta chain: nrdB, nrdF.
(8) dUDP => dUTP. ATP + dUDP <=> ADP + dUTP (R02331, EC 2.7.4.6). Catalysed by nucleoside-diphosphate kinase: ndk.

## Reaction sequence 5 (genes listed for only part of it)
(1) AMP => IMP. Reaction R00181. No gene is listed for this step.
(2) IMP => Inosine. IMP + H2O <=> Inosine + Orthophosphate (R01126, EC 3.1.3.5, 3.1.3.-). Catalysed by 5'-nucleotidase: nagD (SPUL_2284); 5'/3'-nucleotidase: surE (SPUL_2926); 5'-nucleotidase / UDP-sugar diphosphatase: ushA (SPUL_2466); GMP/IMP 5'-nucleotidase: yrfG (SPUL_4085).
(3) From the substrate of step 1: AMP => Adenosine. AMP + H2O <=> Adenosine + Orthophosphate (R00183, EC 3.1.3.5). Catalysed by 5'-nucleotidase: nagD; 5'/3'-nucleotidase: surE; 5'-nucleotidase / UDP-sugar diphosphatase: ushA.
(4) Adenosine => Inosine. Adenosine + H2O <=> Inosine + Ammonia (R01560, EC 3.5.4.4). Catalysed by adenosine deaminase: add (SPUL_1278); purine-nucleoside/S-methyl-5'-thioadenosine phosphorylase / adenosine deaminase: SPUL_2729.
(5) Inosine <=> Hypoxanthine. Inosine + Orthophosphate <=> Hypoxanthine + alpha-D-Ribose 1-phosphate (R01863, EC 2.4.2.1). Catalysed by purine-nucleoside phosphorylase: xapA (SPUL_0460); purine-nucleoside phosphorylase: deoD (SPUL_4561); purine-nucleoside/S-methyl-5'-thioadenosine phosphorylase / adenosine deaminase: SPUL_2729; purine/pyrimidine-nucleoside phosphorylase: SPUL_2580.
(6) Hypoxanthine => Xanthine. Reaction R01768 or R01769. No gene is listed for this step.
(7) Xanthine => Urate. Reaction R02103 or R02107. No gene is listed for this step.

## Reaction sequence 6 (genes listed for only part of it)
(1) GMP => Guanosine. GMP + H2O <=> Guanosine + Orthophosphate (R01227, EC 3.1.3.5, 3.1.3.-). Catalysed by 5'-nucleotidase: nagD; 5'/3'-nucleotidase: surE; 5'-nucleotidase / UDP-sugar diphosphatase: ushA; GMP/IMP 5'-nucleotidase: yrfG.
(2) Guanosine <=> Guanine. Guanosine + Orthophosphate <=> Guanine + alpha-D-Ribose 1-phosphate (R02147, EC 2.4.2.1). Catalysed by purine-nucleoside phosphorylase: xapA; purine-nucleoside phosphorylase: deoD; purine-nucleoside/S-methyl-5'-thioadenosine phosphorylase / adenosine deaminase: SPUL_2729; purine/pyrimidine-nucleoside phosphorylase: SPUL_2580.
(3) Guanine => Xanthine. Reaction R01676. No gene is listed for this step.
(4) Xanthine => Urate. Reaction R02103 or R02107. No gene is listed for this step.

## Further reactions
  5-Hydroxyisourate => 5-Hydroxy-2-oxo-4-ureido-2,5-dihydro-1H-imidazole-5-carboxylate. 5-Hydroxyisourate + H2O <=> 5-Hydroxy-2-oxo-4-ureido-2,5-dihydro-1H-imidazole-5-carboxylate (R06601, EC 3.5.2.17). Catalysed by 5-hydroxyisourate hydrolase: SPUL_1960.
  (S)-Allantoin <=> Allantoate. (S)-Allantoin + H2O <=> Allantoate (R02425, EC 3.5.2.5). Catalysed by allantoinase: allB (SPUL_2437).
  D-Ribose 5-phosphate => 5-Phospho-alpha-D-ribose 1-diphosphate. ATP + D-Ribose 5-phosphate <=> AMP + 5-Phospho-alpha-D-ribose 1-diphosphate (R01049, EC 2.7.6.1). Catalysed by ribose-phosphate pyrophosphokinase: prsA (SPUL_1594).
  1-(5'-Phosphoribosyl)-5-amino-4-imidazolecarboxamide <=> 5-Amino-4-imidazolecarboxyamide. 1-(5'-Phosphoribosyl)-5-amino-4-imidazolecarboxamide + Diphosphate <=> 5-Amino-4-imidazolecarboxyamide + 5-Phospho-alpha-D-ribose 1-diphosphate (R04378, EC 2.4.2.7). Catalysed by adenine phosphoribosyltransferase: apt (SPUL_2480).
  AMP => Adenine. AMP + H2O <=> Adenine + D-Ribose 5-phosphate (R00182, EC 3.2.2.4). Catalysed by AMP nucleosidase: amn (SPUL_0889); pyrimidine/purine-5'-nucleotide nucleosidase: SPUL_2977.
  Hypoxanthine => IMP. IMP + Diphosphate <=> Hypoxanthine + 5-Phospho-alpha-D-ribose 1-diphosphate (R01132, EC 2.4.2.8). Catalysed by hypoxanthine phosphoribosyltransferase: hpt (SPUL_0186).
  Adenine <=> Deoxyadenosine. Deoxyadenosine + Orthophosphate <=> Adenine + 2-Deoxy-D-ribose 1-phosphate (R02557, EC 2.4.2.1). Catalysed by purine-nucleoside phosphorylase: xapA; purine-nucleoside phosphorylase: deoD.
  dAMP <=> dADP. ATP + dAMP <=> ADP + dADP (R01547, EC 2.7.4.3). Catalysed by adenylate kinase: adk.
  dAMP <=> Deoxyadenosine. dAMP + H2O <=> Deoxyadenosine + Orthophosphate (R02088, EC 3.1.3.5, 3.1.3.89). Catalysed by 5'-nucleotidase: nagD; 5'/3'-nucleotidase: surE; 5'-deoxynucleotidase: SPUL_0556; 5'-nucleotidase / UDP-sugar diphosphatase: ushA.
  Deoxyadenosine => Deoxyinosine. Deoxyadenosine + H2O <=> Deoxyinosine + Ammonia (R02556, EC 3.5.4.4). Catalysed by adenosine deaminase: add.
  Deoxyinosine <=> Hypoxanthine. Deoxyinosine + Orthophosphate <=> Hypoxanthine + 2-Deoxy-D-ribose 1-phosphate (R02748, EC 2.4.2.1). Catalysed by purine-nucleoside phosphorylase: xapA; purine-nucleoside phosphorylase: deoD.
  AMP <=> Adenine. AMP + Diphosphate <=> Adenine + 5-Phospho-alpha-D-ribose 1-diphosphate (R00190, EC 2.4.2.7). Catalysed by adenine phosphoribosyltransferase: apt.
  Inosine <=> IMP. ATP + Inosine <=> ADP + IMP (R01131, EC 2.7.1.73). Catalysed by inosine kinase: gsk (SPUL_2470).
  Adenosine <=> Adenine. Adenosine + Orthophosphate <=> Adenine + alpha-D-Ribose 1-phosphate (R01561, EC 2.4.2.1). Catalysed by purine-nucleoside phosphorylase: xapA; purine-nucleoside phosphorylase: deoD; purine-nucleoside/S-methyl-5'-thioadenosine phosphorylase / adenosine deaminase: SPUL_2729; purine/pyrimidine-nucleoside phosphorylase: SPUL_2580.
  Xanthine => Xanthosine 5'-phosphate. Xanthosine 5'-phosphate + Diphosphate <=> Xanthine + 5-Phospho-alpha-D-ribose 1-diphosphate (R02142, EC 2.4.2.22, 2.4.2.8). Catalysed by hypoxanthine phosphoribosyltransferase: hpt; xanthine phosphoribosyltransferase: gpt (SPUL_2656).
  Xanthosine 5'-phosphate => Xanthosine. Xanthosine 5'-phosphate + H2O <=> Xanthosine + Orthophosphate (R02719, EC 3.1.3.5). Catalysed by 5'-nucleotidase: nagD; 5'/3'-nucleotidase: surE; 5'-nucleotidase / UDP-sugar diphosphatase: ushA.
  Xanthosine <=> Xanthine. Xanthosine + Orthophosphate <=> Xanthine + alpha-D-Ribose 1-phosphate (R02297, EC 2.4.2.1). Catalysed by purine-nucleoside phosphorylase: xapA; purine-nucleoside phosphorylase: deoD; purine/pyrimidine-nucleoside phosphorylase: SPUL_2580.
  Allantoate => (S)-Ureidoglycine. Allantoate + H2O <=> (S)-Ureidoglycine + Ammonia + CO2 (R02423, EC 3.5.3.9). Catalysed by allantoate deiminase: allC (SPUL_2433).
  (S)-Ureidoglycine => (S)-Ureidoglycolate. (S)-Ureidoglycine + H2O <=> (S)-Ureidoglycolate + Ammonia (R05554, EC 3.5.3.26). Catalysed by (S)-ureidoglycine aminohydrolase: SPUL_2434.
  (S)-Ureidoglycolate <=> Urea + Glyoxylate. (S)-Ureidoglycolate <=> Glyoxylate + Urea (R00776, EC 4.3.2.3). Catalysed by ureidoglycolate lyase: allA (SPUL_2444).
  Oxalureate => Oxamate + Carbamoyl phosphate. Carbamoyl phosphate + Oxamate <=> Orthophosphate + Oxalureate (R02937, EC 2.1.3.5). Catalysed by oxamate carbamoyltransferase subunit AllF: fdrA (SPUL_2430); oxamate carbamoyltransferase subunit AllG: SPUL_2429; oxamate carbamoyltransferase subunit AllH: SPUL_2428.
  Carbamoyl phosphate => HCO3- + Ammonia. ATP + Ammonia + HCO3- <=> ADP + Carbamoyl phosphate + H2O (R00150, EC 2.7.2.2). Catalysed by carbamate kinase: arcC (SPUL_2427), SPUL_4441.
  P1,P4-Bis(5'-adenosyl)tetraphosphate => ADP. P1,P4-Bis(5'-adenosyl)tetraphosphate + H2O <=> 2 ADP (R00125, EC 3.6.1.41). Catalysed by bis(5'-nucleosyl)-tetraphosphatase (symmetrical): apaH (SPUL_0093).
  ATP => AMP. ATP + H2O <=> AMP + Diphosphate (R00087, EC 3.6.1.9). Catalysed by nucleoside triphosphate diphosphatase: SPUL_2956.
  ATP => 3',5'-Cyclic AMP. ATP <=> 3',5'-Cyclic AMP + Diphosphate (R00089, EC 4.6.1.1). Catalysed by adenylate cyclase, class 1: cyaA (SPUL_3490).
  3',5'-Cyclic AMP => AMP. 3',5'-Cyclic AMP + H2O <=> AMP (R00191, EC 3.1.4.53). Catalysed by 3',5'-cyclic-AMP phosphodiesterase: SPUL_3194.
  ATP => dATP. ATP + Formate <=> dATP + CO2 + H2O (R11634, EC 1.1.98.6). Catalysed by ribonucleoside-triphosphate reductase (formate): nrdD (SPUL_4425).
  GMP => IMP. IMP + Ammonia + NADP+ <=> GMP + NADPH + H+ (R01134, EC 1.7.1.7). Catalysed by GMP reductase: guaC (SPUL_0151).
  GMP <=> Guanosine. ATP + Guanosine <=> ADP + GMP (R01228, EC 2.7.1.73). Catalysed by inosine kinase: gsk.
  Guanine => GMP. GMP + Diphosphate <=> Guanine + 5-Phospho-alpha-D-ribose 1-diphosphate (R01229, EC 2.4.2.22, 2.4.2.8). Catalysed by hypoxanthine phosphoribosyltransferase: hpt; xanthine phosphoribosyltransferase: gpt.
  dGTP => dGMP. dGTP + H2O <=> dGMP + Diphosphate (R01855, EC 3.6.1.-). Catalysed by XTP/dITP diphosphohydrolase: SPUL_3105.
  dGMP <=> Deoxyguanosine. dGMP + H2O <=> Deoxyguanosine + Orthophosphate (R01968, EC 3.1.3.5, 3.1.3.89). Catalysed by 5'-nucleotidase: nagD; 5'/3'-nucleotidase: surE; 5'-deoxynucleotidase: SPUL_0556; 5'-nucleotidase / UDP-sugar diphosphatase: ushA.
  dGMP <=> dGDP. ATP + dGMP <=> ADP + dGDP (R02090, EC 2.7.4.8). Catalysed by guanylate kinase: gmk.
  N6-Succino-2-amino-2'-deoxyadenylate => dZMP. N6-Succino-2-amino-2'-deoxyadenylate <=> dZMP + Fumarate (R12851, EC 4.3.2.2). Catalysed by adenylosuccinate lyase: purB.
  dZMP => dZDP. dZMP + ATP <=> dZDP + ADP (R12852, EC 2.7.4.8). Catalysed by guanylate kinase: gmk.
  dZDP => dZTP. dZDP + ATP <=> dZTP + ADP (R12853, EC 2.7.4.6). Catalysed by nucleoside-diphosphate kinase: ndk.
  Deoxyguanosine <=> Guanine. Deoxyguanosine + Orthophosphate <=> Guanine + 2-Deoxy-D-ribose 1-phosphate (R01969, EC 2.4.2.1). Catalysed by purine-nucleoside phosphorylase: xapA; purine-nucleoside phosphorylase: deoD.
  dGTP => Deoxyguanosine. dGTP + H2O <=> Deoxyguanosine + Triphosphate (R01856, EC 3.1.5.1). Catalysed by dGTPase: dgt (SPUL_0227).
  GTP => GMP. GTP + H2O <=> GMP + Diphosphate (R00426, EC 3.6.1.9). Catalysed by nucleoside triphosphate diphosphatase: SPUL_2956.
  GTP => Guanosine 3'-diphosphate 5'-triphosphate. ATP + GTP <=> AMP + Guanosine 3'-diphosphate 5'-triphosphate (R00429, EC 2.7.6.5). Catalysed by GTP pyrophosphokinase: relA (SPUL_2964); GTP diphosphokinase / guanosine-3',5'-bis(diphosphate) 3'-diphosphatase: spoT (SPUL_3821).
  Guanosine 3'-diphosphate 5'-triphosphate <=> Guanosine 3',5'-bis(diphosphate). Guanosine 3'-diphosphate 5'-triphosphate + H2O <=> Guanosine 3',5'-bis(diphosphate) + Orthophosphate (R03409, EC 3.6.1.11, 3.6.1.40). Catalysed by exopolyphosphatase / guanosine-5'-triphosphate,3'-diphosphate pyrophosphatase: ppx (SPUL_0375), gppA (SPUL_3512).
  Guanosine 3',5'-bis(diphosphate) <=> GDP. Guanosine 3',5'-bis(diphosphate) + H2O <=> GDP + Diphosphate (R00336, EC 3.1.7.2). Catalysed by GTP diphosphokinase / guanosine-3',5'-bis(diphosphate) 3'-diphosphatase: spoT.
  GTP => 3',5'-Cyclic GMP. GTP <=> 3',5'-Cyclic GMP + Diphosphate (R00434, EC 4.6.1.1). Catalysed by adenylate cyclase, class 1: cyaA.
  GTP => dGTP. GTP + Formate <=> dGTP + CO2 + H2O (R11633, EC 1.1.98.6). Catalysed by ribonucleoside-triphosphate reductase (formate): nrdD.
  ITP => IDP. ITP + H2O <=> IDP + Orthophosphate (R00719, EC 3.6.1.73). Catalysed by inosine/xanthosine triphosphatase: SPUL_4572.
  IDP <=> ITP. ATP + IDP <=> ADP + ITP (R00722, EC 2.7.4.6). Catalysed by nucleoside-diphosphate kinase: ndk.
  ITP => IMP. ITP + H2O <=> IMP + Diphosphate (R00720, EC 3.6.1.66). Catalysed by XTP/dITP diphosphohydrolase: SPUL_3105; nucleoside triphosphate diphosphatase: SPUL_2956.
  ADP-ribose => D-Ribose 5-phosphate. ADP-ribose + H2O <=> AMP + D-Ribose 5-phosphate (R01054, EC 3.6.1.13, 3.6.1.-). Catalysed by ADP-ribose diphosphatase: SPUL_3196; ADP compounds hydrolase: yrfE (SPUL_4087).
  alpha-D-Ribose 1-phosphate <=> D-Ribose 5-phosphate (R01057, EC 5.4.2.2, 5.4.2.7). Catalysed by phosphoglucomutase: pgm (SPUL_2265); phosphopentomutase: deoB (SPUL_4560).
  XTP => Xanthosine 5'-phosphate. XTP + H2O <=> Xanthosine 5'-phosphate + Diphosphate (R02720, EC 3.6.1.66). Catalysed by XTP/dITP diphosphohydrolase: SPUL_3105.
  dIDP <=> dITP. ATP + dIDP <=> ADP + dITP (R03530, EC 2.7.4.6). Catalysed by nucleoside-diphosphate kinase: ndk.
  dITP => 2'-Deoxyinosine 5'-phosphate. dITP + H2O <=> 2'-Deoxyinosine 5'-phosphate + Diphosphate (R03531, EC 3.6.1.66). Catalysed by XTP/dITP diphosphohydrolase: SPUL_3105.
  2',3'-Cyclic AMP => 3'-AMP. 2',3'-Cyclic AMP + H2O <=> 3'-AMP (R03537, EC 3.1.4.16). Catalysed by 2',3'-cyclic-nucleotide 2'-phosphodiesterase / 3'-nucleotidase: cpdB (SPUL_4395).
  3'-AMP => Adenosine. 3'-AMP + H2O <=> Adenosine + Orthophosphate (R01562, EC 3.1.3.6). Catalysed by 2',3'-cyclic-nucleotide 2'-phosphodiesterase / 3'-nucleotidase: cpdB; 5'/3'-nucleotidase: surE.
  2',3'-Cyclic GMP => Guanosine 3'-phosphate. 2',3'-Cyclic GMP + H2O <=> Guanosine 3'-phosphate (R05135, EC 3.1.4.16). Catalysed by 2',3'-cyclic-nucleotide 2'-phosphodiesterase / 3'-nucleotidase: cpdB.
  Guanosine 3'-phosphate => Guanosine. Guanosine 3'-phosphate + H2O <=> Guanosine + Orthophosphate (R02148, EC 3.1.3.6). Catalysed by 2',3'-cyclic-nucleotide 2'-phosphodiesterase / 3'-nucleotidase: cpdB; 5'/3'-nucleotidase: surE.
  Sulfate => Adenylyl sulfate. ATP + Sulfate <=> Diphosphate + Adenylyl sulfate (R00529, EC 2.7.7.4). Catalysed by sulfate adenylyltransferase subunit 1: cysN (SPUL_2933); sulfate adenylyltransferase subunit 2: cysD (SPUL_2934).
  Adenylyl sulfate => 3'-Phosphoadenylyl sulfate. ATP + Adenylyl sulfate <=> ADP + 3'-Phosphoadenylyl sulfate (R00509, EC 2.7.1.25). Catalysed by adenylylsulfate kinase: cysC (SPUL_2932).

## Compounds on the reference map, across all species
ATP; ADP; CO2; Ammonia; AMP; GDP; Glycine; DNA; GTP; RNA; Glyoxylate; 3'-Phosphoadenylyl sulfate; Adenosine 3',5'-bisphosphate; Sulfate; L-Glutamine; ITP; Urea; IDP; D-Ribose 5-phosphate; 5-Phospho-alpha-D-ribose 1-diphosphate; IMP; dATP; GMP; Adenine; Carbamoyl phosphate; dADP; Oxalate; Adenosine; Adenylyl sulfate; Guanine; Hypoxanthine; dGTP; HCO3-; Inosine; ADP-ribose; Deoxyguanosine; dAMP; dGDP; dGMP; Urate; Xanthine; Guanosine; Allantoate; Deoxyadenosine; 3',5'-Cyclic AMP; (S)-Ureidoglycolate; alpha-D-Ribose 1-phosphate; Xanthosine 5'-phosphate; XTP; Oxalureate; 3',5'-Cyclic GMP; Guanosine 3',5'-bis(diphosphate); P1,P4-Bis(5'-adenosyl)tetraphosphate; P1,P4-Bis(5'-guanosyl) tetraphosphate; dIDP; dITP; 3'-AMP; Oxamate; Xanthosine; (S)-Ureidoglycine; (R)(-)-Allantoin; (S)-Allantoin; 2',3'-Cyclic AMP; N-Formiminoglycine; 5-Phosphoribosylamine; Aminoimidazole ribotide; Adenosine tetraphosphate; Inosine 5'-tetraphosphate; N6-(1,2-Dicarboxyethyl)-AMP; 5'-Phosphoribosylglycinamide; 5-Amino-4-imidazolecarboxyamide; 5'-Phosphoribosyl-N-formylglycinamide; P1,P4-Bis(5'-xanthosyl) tetraphosphate; Guanosine 3'-diphosphate 5'-triphosphate; 2-(Formamido)-N1-(5'-phosphoribosyl)acetamidine; 1-(5'-Phosphoribosyl)-5-amino-4-imidazolecarboxamide; 1-(5'-Phosphoribosyl)-5-formamido-4-imidazolecarboxamide; 1-(5-Phospho-D-ribosyl)-5-amino-4-imidazolecarboxylate; 1-(5'-Phosphoribosyl)-5-amino-4-(N-succinocarboxamide)-imidazole; 5-Aminoimidazole; Deoxyinosine; Urate-3-ribonucleoside; 5-Ureido-4-imidazole carboxylate; 5-Amino-4-imidazole carboxylate; Acetyl adenylate; Guanosine 3'-phosphate; 2',3'-Cyclic GMP; Imidazolone; 2'-Deoxyinosine 5'-phosphate; P1,P3-Bis(5'-adenosyl) triphosphate; 5'-Benzoylphosphoadenosine; 5'-Butyrylphosphoinosine; 5-Hydroxyisourate; 5-Hydroxy-2-oxo-4-ureido-2,5-dihydro-1H-imidazole-5-carboxylate; 5-Carboxyamino-1-(5-phospho-D-ribosyl)imidazole; N6-Succino-2-amino-2'-deoxyadenylate; dZMP; dZDP; dZTP; 8-Hydroxyadenine; 2,8-Dihydroxyadenine

Name of this pathway: Purine metabolism - Salmonella enterica subsp. enterica serovar Gallinarum/pullorum RKS5078
KEGG pathway sel00230
Class: Metabolism > Nucleotide metabolism

## Modules complete in this genome
  De novo purine biosynthesis, PRPP + glutamine => IMP (M00048)
  Adenine ribonucleotide biosynthesis, IMP => ADP,ATP (M00049)
  Guanine ribonucleotide biosynthesis, IMP => GDP,GTP (M00050)
  Deoxyribonucleotide biosynthesis, ADP/GDP/CDP/UDP => dATP/dGTP/dCTP/dUTP (M00053)
  PRPP biosynthesis, ribose-5P => PRPP (M00005)

## Related pathways
  Pentose phosphate pathway; Arginine biosynthesis; Alanine, aspartate and glutamate metabolism; Glycine, serine and threonine metabolism; Histidine metabolism; Glyoxylate and dicarboxylate metabolism; Thiamine metabolism; Riboflavin metabolism; Folate biosynthesis
